One subsystem of Path2Models BMID000000142081, a genome-scale metabolic model of secondary endosymbiont of Heteropsylla cubana: 13 reactions and 10 genes.
The model assigns no subsystems; reactions are grouped by the KEGG pathway of their KEGG reaction, so a group may be only a fragment of its pathway. Arrows are two-way because the pipeline did not curate directions.

1. acetyl-CoA:phosphate acetyltransferase, EC 2.3.1.8
   CoA + acetyl phosphate(2-) <=> acetyl-CoA(4-) + phosphate  (intracellular)
   Genes: A35E_00437

2. acetyl-CoA:enzyme N6-(dihydrolipoyl)lysine S-acetyltransferase, EC 2.3.1.12
   dihydrolipoylprotein + acetyl-CoA(4-) <=> CoA + [Dihydrolipoyllysine-residue acetyltransferase] S-acetyldihydrolipoyllysine  (intracellular)
   Genes: A35E_00247 or A35E_00246 or A35E_00248

3. R03270, EC 1.2.4.1
   H(+) + [Dihydrolipoyllysine-residue acetyltransferase] S-acetyldihydrolipoyllysine + Thiamine diphosphate <=> 2-Hydroxyethyl-ThPP + Enzyme N6-(lipoyl)lysine  (intracellular)
   Genes: A35E_00248 or A35E_00246 or A35E_00247

4. pyruvate:thiamin diphosphate acetaldehydetransferase (decarboxylating), EC 1.2.4.1, 2.2.1.6, 4.1.1.1
   H(+) + H(+) + pyruvate + Thiamine diphosphate <=> CO(2) + 2-Hydroxyethyl-ThPP  (intracellular)
   Genes: A35E_00248 or A35E_00246 or A35E_00247

5. pyruvate:ferredoxin 2-oxidoreductase (CoA-acetylating), EC 1.2.7.-, 1.2.7.1
   H(+) + CO(2) + reduced ferredoxin + acetyl-CoA(4-) <=> CoA + oxidized ferredoxin + pyruvate  (intracellular)
   Genes: A35E_00246 or A35E_00247 or A35E_00248

6. ATP:pyruvate 2-O-phosphotransferase, EC 2.7.1.40
   pyruvate + ATP <=> H(+) + ADP + phosphoenolpyruvate  (intracellular)
   Genes: A35E_00257

7. NTP:pyruvate O2-phosphotransferase, EC 2.7.1.40
   pyruvate + ribonucleoside triphosphate <=> ribonucleoside diphosphate + phosphoenolpyruvate  (intracellular)
   Genes: A35E_00257

8. ATP:pyruvate,water phosphotransferase, EC 2.7.9.2
   H2O + pyruvate + ATP <=> 2 H(+) + AMP + phosphoenolpyruvate + phosphate  (intracellular)
   Genes: A35E_00257

9. Acetyl-CoA:formate C-acetyltransferase, EC 1.97.1.4, 2.3.1.54
   CoA + pyruvate <=> acetyl-CoA(4-) + formate  (intracellular)
   Genes: A35E_00246 or A35E_00247 or A35E_00248

10. Acetyl-CoA:carbon-dioxide ligase (ADP-forming), EC 6.4.1.2
   H(+) + malonyl-CoA(5-) + ADP + phosphate <=> acetyl-CoA(4-) + ATP + bicarbonate  (intracellular)
   Genes: A35E_00039 or A35E_00040 or A35E_00169 or A35E_00511

11. enzyme N6-(dihydrolipoyl)lysine:NAD+ oxidoreductase, EC 1.8.1.4
   H(+) + NADH(2-) + Enzyme N6-(lipoyl)lysine <=> dihydrolipoylprotein + NAD(+)  (intracellular)
   Genes: A35E_00246 or A35E_00247 or A35E_00248

12. ATP:acetate phosphotransferase, EC 2.7.2.1, 2.7.2.15
   acetyl phosphate(2-) + ADP <=> acetate + ATP  (intracellular)
   Genes: A35E_00436

13. diphosphate:acetate phosphotransferase, EC 2.7.2.12
   acetyl phosphate(2-) + phosphate <=> diphosphate(3-) + acetate  (intracellular)
   Genes: A35E_00436

Genes: A35E_00248, A35E_00246, A35E_00247, A35E_00257, A35E_00437, A35E_00436, A35E_00039, A35E_00040, A35E_00169, A35E_00511

Subsystem: Pyruvate metabolism